Organism: Tatumella ptyseos ATCC 33301
Category: Metabolite Pathway / Metabolic
Propagated by homology from SMP0002055

## Description
This pathway demonstrate the biosynthesis of thiazole moiety in E.coli K-12 strain and Salmonella enterica serovar Typhimurium. L-Tyrosine is generated from tyrosine biosynthesis. With S-Adenosylmethionine and NADPH, L-Tyrosine can be catalyzed into four different small molecules: 4-methylcatechol, dehydroglycine, 5'-deoxyadenosine and L-methionine as well as NADP by dehydroglycine synthase (encoded by thiH gene). Meanwhile, 1-deoxyxylulose-5-phosphate synthase (encoded by dxs gene) catalyzes pyruvic acid and D-Glyceraldehyde 3-phosphate into 1-Deoxy-D-xylulose 5-phosphate. The final reaction of the pathway is facilitated by thiazole synthase (encoded by thiG and thiH), which require a thiocarboxy-[ThiS-Protein], 1-deoxy-D-xylulose 5-phosphate and 2-iminoacetate to form 2-((2R,5Z)-2-Carboxy-4-methylthiazol-5(2H)-ylidene)ethyl phosphate for Thiamin Diphosphate Biosynthesis, as well as a ThiS sulfur-carrier protein and water.

Pathway: Thiazole Biosynthesis I (SMP0471769)